One subsystem of 261299.0 (lanl/friendlyNets), a genome-scale metabolic model of Intestinibacter bartlettii: 15 reactions and 14 genes.
The model file names no subsystems; reactions are grouped by the subsystem or pathway that their identifiers have in BiGG, VMH, KEGG or MetaCyc, so a group may be only a fragment of its pathway.

1. D-Proline:oxygen oxidoreductase (deaminating), EC 1.4.3.3
   D-Proline + O2 → 1-Pyrroline-2-carboxylate + H2O2 + H+  (cytosol)
   Genes: UWO82315.1

2. N2-Acetyl-L-ornithine:2-oxoglutarate aminotransferase, EC 2.6.1.11
   2-Oxoglutarate + N-Acetylornithine ⇌ 2-Acetamido-5-oxopentanoate + L-Glutamate  (cytosol)
   Genes: UWO80965.1

3. ATP:L-glutamate 5-phosphotransferase, EC 2.7.2.11
   L-Glutamate + ATP → L-Glutamyl 5-phosphate + ADP  (cytosol)
   Genes: UWO80245.1

4. L-glutamate-5-semialdehyde:NADP+ 5-oxidoreductase (phosphorylating), EC 1.2.1.41
   NADPH + H+ + L-Glutamyl 5-phosphate → L-Glutamate5-semialdehyde + NADP + Phosphate  (cytosol)
   Genes: UWO80244.1

5. L-glutamate 5-semialdehyde dehydratase (spontaneous)
   L-Glutamate5-semialdehyde → H2O + H+ + 1-Pyrroline-5-carboxylate  (cytosol)

6. L-Proline:NADP+ 5-oxidoreductase, EC 1.5.1.2
   NADP + L-Proline ⇌ 1-Pyrroline-5-carboxylate + NADPH + 2 H+  (cytosol)
   Genes: UWO80155.1

7. L-Proline:NAD+ 5-oxidoreductase, EC 1.5.1.2
   NAD + L-Proline ⇌ NADH + 2 H+ + 1-Pyrroline-5-carboxylate  (cytosol)
   Genes: UWO80155.1

8. Acetyl-CoA:L-glutamate N-acetyltransferase, EC 2.3.1.1
   Acetyl-CoA + L-Glutamate → N-Acetyl-L-glutamate + CoA + H+  (cytosol)
   Genes: UWO80967.1 or UWO80652.1 or UWO81676.1 or UWO79920.1 or UWO80107.1

9. N2-Acetyl-L-ornithine:L-glutamate N-acetyltransferase, EC 2.3.1.35
   N-Acetylornithine + L-Glutamate ⇌ Ornithine + N-Acetyl-L-glutamate  (cytosol)
   Genes: UWO80967.1

10. Carbamoyl-phosphate:L-ornithine carbamoyltransferase, EC 2.1.3.3
   Ornithine + Carbamoylphosphate → Phosphate + H+ + Citrulline  (cytosol)
   Genes: UWO79814.1

11. ATP:N-acetyl-L-glutamate 5-phosphotransferase, EC 2.7.2.8
   ATP + N-Acetyl-L-glutamate ⇌ n-acetylglutamyl-phosphate + ADP  (cytosol)
   Genes: UWO80966.1

12. N-acetyl-L-glutamate-5-semialdehyde:NADP+ 5-oxidoreductase (phosphrylating), EC 1.2.1.38
   NADPH + H+ + n-acetylglutamyl-phosphate → NADP + Phosphate + 2-Acetamido-5-oxopentanoate  (cytosol)
   Genes: UWO80968.1

13. cis-4-Hydroxy-D-proline:oxygen oxidoreductase (deaminating), EC 1.4.3.3
   cis-4-Hydroxy-D-proline + O2 → 1-Pyrroline-4-hydroxy-2-carboxylate + H2O2 + H+  (cytosol)
   Genes: UWO82315.1

14. 4-Aminobutyraldehyde:NAD+ oxidoreductase, EC 1.2.1.3
   4-Aminobutanal + H2O + NADP → GABA + NADPH + 2 H+  (cytosol)
   Genes: UWO80287.1

15. 4-aminobutanal:NAD+ 1-oxidoreductase, EC 1.2.1.-, 1.2.1.19, 1.2.1.3
   H2O + NAD + 4-Aminobutanal → NADH + 2 H+ + GABA  (cytosol)
   Genes: UWO80287.1

Subsystem: Arginine and proline metabolism